AGORA2 Staphylococcus aureus subsp aureus CIG1605: Butanoate metabolism
Organism: Staphylococcus aureus subsp aureus CIG1605
4 reactions and 5 genes.

1. acetolactate decarboxylase, EC 4.1.1.5
   (S)-2-Acetolactate + H+ => (R)-Acetoin + CO2  (cytosol)
   Genes: DH35_RS04755 or DH35_RS06590
   MetaNetX MNXR79588

2. acetoin dehydrogenase complex, EC 2.3.1.190
   (R)-Acetoin + CoA + NAD+ <=> Acetaldehyde + Acetyl-CoA + H+ + NADH  (cytosol)
   MetaNetX MNXR9077

3. R R butanediol dehydrogenase, EC 1.1.1.4
   R R 2 3 Butanediol + NAD+ <=> (R)-Acetoin + H+ + NADH  (cytosol)
   Genes: DH35_RS07710
   MetaNetX MNXR79587

4. acyl-CoA dehydrogenase (butanoyl-CoA), EC 1.3.8.1
   crotonoyl-CoA(4-) + H+ + NADH <=> Butanoyl-CoA + NAD+  (cytosol)
   Genes: DH35_RS05110 or DH35_RS07945
   MetaNetX MNXR410

Genes: DH35_RS04755, DH35_RS06590, DH35_RS05110, DH35_RS07945, DH35_RS07710